Generated by homology with MetaCyc database (JunGeng/Microbiota-D3): methylphosphonate degradation II
Organism: Clostridium sp. HGF2
5 reactions and 5 genes.

reaction | equation | compartment | EC | gene rule | PMID
RXN0-6732: alpha-D-ribose 1-methylphosphonate 5-triphosphate synthase | ATP + (methyl)phosphonate => adenine + alpha-D-ribose-1-(methyl)phosphonate-5-triphosphate | system | 2.7.8.37 | WP_002609724.1 | 22089136
RXN0-6733: alpha-D-ribose-1-methylphosphonate-5-triphosphate diphosphatase | alpha-D-ribose-1-(methyl)phosphonate-5-triphosphate + H2O => alpha-D-ribose-1-methylphosphonate 5-phosphate + diphosphate + H+ | system | 3.6.1.63 | WP_008817860.1 | 22089136
RXN0-6734: carbon-phosphorous lyase | alpha-D-ribose-1-methylphosphonate 5-phosphate + A(H2) + S-Adenosyl-L-methionine => an oxidized electron carrier + 5'-deoxyadenosine + methane + 5-phospho-alpha-D-ribose 1,2-cyclic phosphate + L-methionine + H+ | system | 4.7.1.1 | WP_009588619.1 | 22089136
RXN-14995: 5-phospho-alpha-D-ribose 1,2-cyclic phosphate 1-phsophohydrolase | 5-phospho-alpha-D-ribose 1,2-cyclic phosphate + H2O => D-ribofuranose 2,5-bisphosphate + H+ | system | 3.1.4.57 | WP_008818260.1 or WP_009588644.1 | 24147537
RXN-14996: D-ribose 2,5-bisphosphate 2-phsophohydrolase | D-ribofuranose 2,5-bisphosphate + H2O => ribose-5-phosphate + phosphate | system | 3.1.4.57 | WP_008818260.1 or WP_009588644.1 | 24147537